Lactobacillus rhamnosus strain Lr073 (Tjmoutinho/Lactobacillus): Retinol metabolism
Organism: Lacticaseibacillus rhamnosus
4 reactions and 4 genes.
The model file names no subsystems; reactions are grouped by the subsystem or pathway that their identifiers have in BiGG, VMH, KEGG or MetaCyc, so a group may be only a fragment of its pathway.

- Palmitoyl-CoA + Retinol <-> CoA + Retinol palmitate in the cytosol. Palmitoyl-CoA:retinol O-acyltransferase (EC 2.3.1.76), encoded by 47715__SBML_DOT[SBML_DOT__peg_._3014.
- Retinol + Acyl-CoA <-> CoA + H+ + Retinyl ester in the cytosol. Acyl-CoA:retinol O-acyltransferase (EC 2.3.1.76), encoded by 47715__SBML_DOT[SBML_DOT__peg_._3014.
- NAD + Retinol <-> NADH + H+ + Retinal in the cytosol. Retinol:NAD+ oxidoreductase (EC 1.1.1.1, 1.1.1.105), encoded by 47715__SBML_DOT[SBML_DOT__peg_._2777 or 47715__SBML_DOT[SBML_DOT__peg_._2778 or 47715__SBML_DOT[SBML_DOT__peg_._3435.
- Palmitoyl-CoA + 11-cis-Retinol <-> CoA + 11-cis-Retinyl palmitate in the cytosol. Palmitoyl-CoA:retinol O-acyltransferase (EC 2.3.1.76), encoded by 47715__SBML_DOT[SBML_DOT__peg_._3014.